One subsystem of Escherichia coli str. K-12 substr. MG1655 (matthiaskoenig/cy3sbml), a genome-scale metabolic model of Escherichia coli str. K-12 substr. MG1655: 7 reactions and 8 genes.
The model file names no subsystems; reactions are grouped by the subsystem or pathway that their identifiers have in BiGG, VMH, KEGG or MetaCyc, so a group may be only a fragment of its pathway.

- Isocitrate -> Succinate + Glyoxylate in the cytosol. Isocitrate lyase (EC 4.1.3.1), encoded by aceA.
- Acetyl-CoA + H2O + Glyoxylate -> L-Malate + H+ + CoA in the cytosol. malate synthase (EC 2.3.3.9), encoded by aceB or glcB.
- L-Malate + NAD+ -> Pyruvate + CO2 + NADH in the cytosol. malic enzyme (NAD) (EC 1.1.1.38, 1.1.1.39), encoded by maeA.
- L-Malate + NADP+ -> Pyruvate + CO2 + NADPH in the cytosol. malic enzyme (NADP) (EC 1.1.1.40), encoded by maeB.
- Diphosphate + H2O -> 2 Phosphate + H+ in the cytosol. inorganic diphosphatase (EC 3.6.1.1), encoded by ppa.
- H2O + CO2 + Phosphoenolpyruvate -> Phosphate + H+ + Oxaloacetate in the cytosol. phosphoenolpyruvate carboxylase (EC 4.1.1.31), encoded by ppc.
- Oxaloacetate + ATP -> CO2 + Phosphoenolpyruvate + ADP in the cytosol. phosphoenolpyruvate carboxykinase (EC 4.1.1.49), encoded by pck.

Subsystem: Anaplerotic Reactions